Nucleotides and nucleic acids in Bacillus subtilis subsp. subtilis str. 168
Subsystem of ah1.chip5.200301_constrained (YahyaFarooqi/AntiGEM), a genome-scale metabolic model of Bacillus subtilis subsp. subtilis str. 168. It holds 4 reactions and 6 genes.
The model file names no subsystems; reactions are grouped by the subsystem or pathway that their identifiers have in BiGG, VMH, KEGG or MetaCyc, so a group may be only a fragment of its pathway.

1. Phosphoribosylformylglycinamidine synthase (PRFGS_1), EC 6.3.5.3
   ATP + N2-Formyl-N1-(5-phospho-D-ribosyl)glycinamide + L-Glutamine + H2O → ADP + 2-(Formamido)-N1-(5-phospho-D-ribosyl)acetamidine + L-Glutamate + 2 H+ + Phosphate  (cytosol)
   Genes: purL [BSU06480] and purQ [BSU06470] and purS [BSU06460]

2. Phosphoribosylaminoimidazole synthetase (PRAIS_1), EC 6.3.3.1
   ATP + 2-(Formamido)-N1-(5-phospho-D-ribosyl)acetamidine → ADP + 5-amino-1-(5-phospho-D-ribosyl)imidazole + H+ + Phosphate  (cytosol)
   Genes: purM [BSU06500]

3. 3  nucleotidase  3  AMP (3NUCLE1), EC 3.1.3.6
   3 AMP + H2O → Adenosine + Phosphate  (cytosol)
   Genes: yfkN [BSU07840] Closed in the default model.

4. Uridylate kinase (dUMP) (URIDK2r_copy2), EC 2.7.4.13, 2.7.4.4, 2.7.4.9
   ADP + DUDP → ATP + DUMP  (cytosol)
   Genes: tmk [BSU00280]

Genes: purM, purL, purQ, purS, yfkN, tmk